Drug metabolism in Homo sapiens (part 1 of 4)
Subsystem of blankName (bsc-life/mteapy), a genome-scale metabolic model of Homo sapiens. It holds 572 reactions and 55 genes.

1. uptake of 1-OH-midazolam-glucuronide into hepatocytes (MAR12336)
   1'-OH-midazolam-glucuronide [extracellular] <=> 1'-OH-midazolam-glucuronide [cytosol]
   Evidence: PMID 17498391

2. 1HMDGLUCitr (MAR12883)
   1'-OH-midazolam-glucuronide [endoplasmic reticulum] <=> 1'-OH-midazolam-glucuronide [cytosol]

3. beta oxidation of 3-S-hydroxy-pravastatin-CoA to tatranor-CoA derivative in hepatocytes, mitochondria (MAR12371), EC 1.3.99.-, 4.2.1.17, 1.1.1.211, 2.3.1.16
   2 CoA + 2 FAD + 2 H2O + 2 NAD+ + 3'-S-hydroxy-pravastatin-CoA => 2 acetyl-CoA + 2 FADH2 + 2 H+ + 2 NADH + O2 + 3'-S-hydroxy-pravastatin-tetranor-CoA  (mitochondria)
   Genes: ACADVL or HADHA or HADHB
   Evidence: PMID 1680649

4. 3HPVSTETCOAitm (MAR12897)
   3'-S-hydroxy-pravastatin-tetranor-CoA [mitochondria] <=> 3'-S-hydroxy-pravastatin-tetranor-CoA [cytosol]

5. 3HPVSTETCOAitx (MAR12898)
   3'-S-hydroxy-pravastatin-tetranor-CoA [peroxisome] <=> 3'-S-hydroxy-pravastatin-tetranor-CoA [cytosol]

6. 3HPVSTEThc (MAR12992)
   H2O + 3'-S-hydroxy-pravastatin-tetranor-CoA => CoA + H+ + 3'-S-hydroxy-pravastatin-tetranor  (cytosol)

7. efflux of 3-S-hydroxy-pravastatin-tetranor into bile (MAR12373)
   ATP [cytosol] + H2O [cytosol] + 3'-S-hydroxy-pravastatin-tetranor [cytosol] => ADP [cytosol] + H+ [cytosol] + Pi [cytosol] + 3'-S-hydroxy-pravastatin-tetranor [extracellular]
   Genes: ABCC2 or ABCB11 or ABCG2
   Evidence: PMID 16714062, 17177112

8. exit of 3-S-hydroxy-pravastatin-tetranor into hepatic vein (MAR12374)
   3'-S-hydroxy-pravastatin-tetranor [cytosol] <=> 3'-S-hydroxy-pravastatin-tetranor [extracellular]
   Evidence: PMID 1680649, 11192473, 9804052, 16714062, 18563955

9. formation of 3-methoxy-acetaminophen in hepatocytes (MAR12386)
   SAM + 3-hydroxy-acetaminophen => H+ + SAH + 3-methoxy-acetaminophen  (cytosol)
   Evidence: PMID 6705983, 3936286, 12418493

10. sulphation of 3-methoxy-acetaminophen in hepatocytes (MAR12836)
   PAPS + SAH + 3-methoxy-acetaminophen => PAP + SAM + sulphate-conjugate-3-methoxy-acetaminophen  (cytosol)
   Evidence: PMID 1026559, 11215692

11. PAPitr (MAR13006)
   PAP [endoplasmic reticulum] <=> PAP [cytosol]

12. efflux of sulphate-conjugate-3-methoxy-acetaminophen into hepatic vein (MAR12837)
   ATP [cytosol] + H2O [cytosol] + sulphate-conjugate-3-methoxy-acetaminophen [cytosol] => ADP [cytosol] + H+ [cytosol] + Pi [cytosol] + sulphate-conjugate-3-methoxy-acetaminophen [extracellular]
   Evidence: PMID 1026559, 11215692

13. 3MEACMPitr (MAR12901)
   3-methoxy-acetaminophen [cytosol] <=> 3-methoxy-acetaminophen [endoplasmic reticulum]

14. glucuronidation of 3-methoxy-acetaminophen in hepatocytes (MAR12728), EC 2.4.1.17
   SAH + UDP-glucuronate + 3-methoxy-acetaminophen => SAM + UDP + glucuronide-conjugate of 3-methoxy-acetaminophen  (endoplasmic reticulum)
   Genes: UGT1A6 or UGT1A9 or UGT1A1
   Evidence: PMID 1026559, 11215692

15. GLC3MEACPitr (MAR12952)
   glucuronide-conjugate of 3-methoxy-acetaminophen [cytosol] <=> glucuronide-conjugate of 3-methoxy-acetaminophen [endoplasmic reticulum]

16. efflux of 3-OH-acetaminophen into hepatic vein (MAR12388)
   ATP [cytosol] + H2O [cytosol] + 3-hydroxy-acetaminophen [cytosol] => ADP [cytosol] + H+ [cytosol] + Pi [cytosol] + 3-hydroxy-acetaminophen [extracellular]
   Evidence: PMID 1026559, 11215692

17. oxidation of 3-alpha-iso-pravastatin to 5,6-epoxy-3-alpha-iso-pravastatin in hepatocytes (MAR12409), EC 1.14.13.-
   H+ + NADPH + O2 + 3-alpha-iso-pravastatin => H2O + NADP+ + 5,6-epoxy-3-alpha-iso-pravastatin  (endoplasmic reticulum)
   Genes: CYP3A4
   Evidence: PMID 9929499, 1680649, 9804052, 11192474

18. 56EPPVSitr (MAR12909)
   5,6-epoxy-3-alpha-iso-pravastatin [endoplasmic reticulum] <=> 5,6-epoxy-3-alpha-iso-pravastatin [cytosol]

19. efflux of 5,6-epoxy-3-alpha-iso-pravastatin into bile (MAR12410)
   ATP [cytosol] + H2O [cytosol] + 5,6-epoxy-3-alpha-iso-pravastatin [cytosol] => ADP [cytosol] + H+ [cytosol] + Pi [cytosol] + 5,6-epoxy-3-alpha-iso-pravastatin [extracellular]
   Genes: ABCC2 or ABCB11 or ABCG2
   Evidence: PMID 16714062, 17177112

20. exit of 5,6-epoxy-3-alpha-iso-pravastatin into hepatic vein (MAR12411)
   5,6-epoxy-3-alpha-iso-pravastatin [cytosol] <=> 5,6-epoxy-3-alpha-iso-pravastatin [extracellular]
   Evidence: PMID 1680649, 11192473, 9804052, 16714062, 18563955

21. exit of 5-hydroxy-fluvastatin-glucuronide into hepatic vein for excretion in urine (MAR12413)
   5-hydroxy-fluvastatin-glucuronide [cytosol] <=> 5-hydroxy-fluvastatin-glucuronide [extracellular]
   Evidence: PMID 8104114, 11368292

22. conversion of 6-beta-carboxy simvastatin lactone to acid form (MAR12425), EC 3.1.1.2
   H2O + 6'-beta-carboxy-simvastatin-lactone form => H+ + 6'-beta-carboxy-simvastatin-acid form  (cytosol)
   Genes: PON3
   Evidence: PMID 1976071, 9321523

23. efflux of 6-beta-carboxy-simvastatin-acid form into bile (MAR12426)
   ATP [cytosol] + H2O [cytosol] + 6'-beta-carboxy-simvastatin-acid form [cytosol] => ADP [cytosol] + H+ [cytosol] + Pi [cytosol] + 6'-beta-carboxy-simvastatin-acid form [extracellular]
   Evidence: PMID 19482594, 16321621, 15497697
   Note: ISBN:9780071769396

24. uptake of 6-beta-hydroxy-lovastatin by hepatocytes (MAR12433)
   6'-beta-hydroxy-lovastatin lactone form [extracellular] <=> 6'-beta-hydroxy-lovastatin lactone form [cytosol]
   Evidence: PMID 16714062, 19785645

25. conversion of lactone form of 6-beta-hydroxy-lovastatin to acid form (MAR12432), EC 3.1.1.2
   H2O + 6'-beta-hydroxy-lovastatin lactone form => H+ + 6'-beta-hydroxy-lovastatin-acid form  (cytosol)
   Genes: PON3
   Evidence: PMID 7905377

26. acid catalyzed rearrangement of 6-beta-hydroxy-lovastatin-acid form (MAR12753)
   6'-beta-hydroxy-lovastatin-acid form => 3'-hydroxy-iso-delta-4',5'-hydroxy acid form of lovastatin  (cytosol)
   Evidence: PMID 7905377

27. release of 3-hydroxy-iso-delta-4,5-hydroxy acid form of lovastatin into bile (MAR12754)
   ATP [cytosol] + H2O [cytosol] + 3'-hydroxy-iso-delta-4',5'-hydroxy acid form of lovastatin [cytosol] => ADP [cytosol] + H+ [cytosol] + Pi [cytosol] + 3'-hydroxy-iso-delta-4',5'-hydroxy acid form of lovastatin [extracellular]
   Genes: ABCB1

28. 6HLVSTACIDitr (MAR12916)
   6'-beta-hydroxy-lovastatin-acid form [endoplasmic reticulum] <=> 6'-beta-hydroxy-lovastatin-acid form [cytosol]

29. 6HLVSTitr (MAR12915)
   6'-beta-hydroxy-lovastatin lactone form [endoplasmic reticulum] <=> 6'-beta-hydroxy-lovastatin lactone form [cytosol]

30. conversion of 6-beta-hydroxy-methyl simvastatin lactone to acid form (MAR12434), EC 3.1.1.2
   H2O + 6'-beta-hydroxy-methyl-simvastatin-lactone form => H+ + 6'-beta-hydroxy-methyl-simvastatin-acid form  (cytosol)
   Genes: PON3
   Evidence: PMID 1976071, 9321523

31. efflux of 6-beta-hydroxy-methyl-simvastatin-acid into bile (MAR12435)
   ATP [cytosol] + H2O [cytosol] + 6'-beta-hydroxy-methyl-simvastatin-acid form [cytosol] => ADP [cytosol] + H+ [cytosol] + Pi [cytosol] + 6'-beta-hydroxy-methyl-simvastatin-acid form [extracellular]
   Evidence: PMID 19482594, 16321621, 15497697
   Note: ISBN:9780071769396

32. uptake of 6-exomethylene-lovastatin by hepatocytes (MAR12442)
   6'-exomethylene-lovastatin lactone form [extracellular] <=> 6'-exomethylene-lovastatin lactone form [cytosol]
   Evidence: PMID 16714062, 19785645

33. conversion of lactone form of 6-exomethylene-lovastatin to acid form (MAR12440), EC 3.1.1.2
   H2O + 6'-exomethylene-lovastatin lactone form => H+ + 6'-exomethylene-lovastatin-acid form  (cytosol)
   Genes: PON3
   Evidence: PMID 9929499, 15772423, 1929403

34. release of 6-exomethylene-lovastatin-acid form into bile (MAR12441)
   ATP [cytosol] + H2O [cytosol] + 6'-exomethylene-lovastatin-acid form [cytosol] => ADP [cytosol] + H+ [cytosol] + Pi [cytosol] + 6'-exomethylene-lovastatin-acid form [extracellular]
   Genes: ABCB1

35. 6MELVACIDitr (MAR12919)
   6'-exomethylene-lovastatin-acid form [endoplasmic reticulum] <=> 6'-exomethylene-lovastatin-acid form [cytosol]

36. 6MELVSTitr (MAR12920)
   6'-exomethylene-lovastatin lactone form [endoplasmic reticulum] <=> 6'-exomethylene-lovastatin lactone form [cytosol]

37. exit of 6-hydroxy-fluvastatin-glucuronide into hepatic vein for excretion in urine (MAR12445)
   6-hydroxy-fluvastatin-glucuronide [cytosol] <=> 6-hydroxy-fluvastatin-glucuronide [extracellular]
   Evidence: PMID 8104114, 11368292

38. efflux of 6-hydroxy-fluvastatin into bile for excretion into faeces (MAR12447)
   ATP [cytosol] + H2O [cytosol] + 6-hydroxy-fluvastatin [cytosol] => ADP [cytosol] + H+ [cytosol] + Pi [cytosol] + 6-hydroxy-fluvastatin [extracellular]
   Evidence: PMID 16046661, 16026004, 11368292
   Note: ISBN:9780071769396

39. oxidation of 3-alpha-iso-pravastatin to 7-hydroxy-3-alpha-iso-pravastatin in hepatocytes (MAR12457), EC 1.14.13.-
   H+ + NADPH + O2 + 3-alpha-iso-pravastatin => H2O + NADP+ + 7-hydroxy-3-alpha-iso-pravastatin  (endoplasmic reticulum)
   Genes: CYP3A4
   Evidence: PMID 9929499, 1680649, 9804052, 11192474

40. 7HPVSitr (MAR12925)
   7-hydroxy-3-alpha-iso-pravastatin [endoplasmic reticulum] <=> 7-hydroxy-3-alpha-iso-pravastatin [cytosol]

41. efflux of 7-hydroxy-3-alpha-iso-pravastatin into bile (MAR12458)
   ATP [cytosol] + H2O [cytosol] + 7-hydroxy-3-alpha-iso-pravastatin [cytosol] => ADP [cytosol] + H+ [cytosol] + Pi [cytosol] + 7-hydroxy-3-alpha-iso-pravastatin [extracellular]
   Genes: ABCC2 or ABCB11 or ABCG2
   Evidence: PMID 16714062, 17177112

42. exit of 7-hydroxy-3-alpha-iso-pravastatin into hepatic vein (MAR12459)
   7-hydroxy-3-alpha-iso-pravastatin [cytosol] <=> 7-hydroxy-3-alpha-iso-pravastatin [extracellular]
   Evidence: PMID 1680649, 11192473, 9804052, 16714062, 18563955

43. uptake of allopurinol by the enterocytes (MAR12460)
   H+ [extracellular] + allopurinol [extracellular] => H+ [cytosol] + allopurinol [cytosol]
   Genes: SLC28A3
   Evidence: PMID 17655371

44. oxidation of allopurinol to oxypurinol in hepatocytes (MAR12472), EC 1.17.3.2, 1.2.3.1
   H2O + O2 + allopurinol => H2O2 + oxypurinol  (cytosol)
   Genes: AOX1 or XDH
   Evidence: PMID 17655371

45. conjugation of oxypurinol to oxypurinol-1-riboside (MAR12802)
   oxypurinol + udp-ribose => H+ + UDP + oxypurinol-1-riboside  (cytosol)
   Evidence: PMID 17655371
   Note: ISBN:9780748760114

46. release of oxypurinol-1-riboside into hepatic vein (MAR12804)
   oxypurinol-1-riboside [cytosol] <=> oxypurinol-1-riboside [extracellular]
   Evidence: PMID 17655371

47. conjugation of oxypurinol to oxypurinol-7-riboside (MAR12803)
   oxypurinol + udp-ribose => H+ + UDP + oxypurinol-7-riboside  (cytosol)
   Evidence: PMID 17655371
   Note: ISBN:9780748760114

48. release of oxypurinol-7-riboside into hepatic vein (MAR12805)
   oxypurinol-7-riboside [cytosol] <=> oxypurinol-7-riboside [extracellular]
   Evidence: PMID 17655371

49. uptake of oxypurinol by hepatocytes (MAR12806)
   oxypurinol [extracellular] <=> oxypurinol [cytosol]
   Genes: SLC22A7
   Evidence: PMID 17655371

50. release of oxypurinol into portal blood (MAR12807)
   H+ [cytosol] + oxypurinol [cytosol] <=> H+ [extracellular] + oxypurinol [extracellular]
   Evidence: PMID 17655371

51. uptake of allopurinol by the hepatocytes (MAR12473)
   allopurinol [extracellular] <=> allopurinol [cytosol]
   Genes: SLC22A7
   Evidence: PMID 17655371

52. uptake of allopurinol by the enterocytes (MAR12471)
   Na+ [extracellular] + allopurinol [extracellular] => Na+ [cytosol] + allopurinol [cytosol]
   Genes: SLC28A2 or SLC28A1 or SLC28A3
   Evidence: PMID 14625347, 17722647

53. efflux of AM1Ac-cyclosporine into hepatic vein (MAR12480)
   AM1Ac (cyclosporine) [cytosol] <=> AM1Ac (cyclosporine) [extracellular]
   Evidence: PMID 1788988, 8361996, 8595701, 3276417
   Note: https://link.springer.com/chapter/10.1007/978-1-4419-0840-7_2

54. efflux of AM1c-glucuronide into bile (MAR12496)
   ATP [cytosol] + H2O [cytosol] + AM1c-glucuronide (cyclosporine) [cytosol] => ADP [cytosol] + H+ [cytosol] + Pi [cytosol] + AM1c-glucuronide (cyclosporine) [extracellular]
   Evidence: PMID 8361996, 8595701, 3276417, 1788988
   Note: https://link.springer.com/chapter/10.1007/978-1-4419-0840-7_2

55. release of S-carboxy ibuprofen glucuronide into hepatic vein (MAR12526)
   S-carboxy ibuprofen glucuronide [cytosol] <=> S-carboxy ibuprofen glucuronide [extracellular]
   Evidence: PMID 9515184

56. de-lactonization of cerivastatin-M31 to cerivastatin-M23 in hepatocytes (MAR12561)
   H+ + H2O + SAH + cerivastatin-M31 => SAM + cerivastatin-M23  (cytosol)
   Evidence: PMID 9172950, 11950779, 15801541

57. efflux of cerivastatin-M23 into bile (MAR12545)
   ATP [cytosol] + H2O [cytosol] + cerivastatin-M23 [cytosol] => ADP [cytosol] + H+ [cytosol] + Pi [cytosol] + cerivastatin-M23 [extracellular]
   Genes: ABCG2
   Note: https://link.springer.com/chapter/10.1007/978-1-4419-0840-7_2

58. exit of cerivastatin-M23 into hepatic vein (MAR12546)
   cerivastatin-M23 [cytosol] <=> cerivastatin-M23 [extracellular]
   Evidence: PMID 10976657

59. exit of deoxy-fluvastatin-dinor into hepatic vein for excretion in urine (MAR12563)
   deoxy-fluvastatin-dinor [cytosol] <=> deoxy-fluvastatin-dinor [extracellular]
   Evidence: PMID 8104114, 11368292

60. efflux of N-desisopropyl-fluvastatin into bile for excretion into faeces (MAR12565)
   ATP [cytosol] + H2O [cytosol] + N-desisopropyl-fluvastatin [cytosol] => ADP [cytosol] + H+ [cytosol] + Pi [cytosol] + N-desisopropyl-fluvastatin [extracellular]
   Evidence: PMID 16046661, 16026004, 11368292
   Note: ISBN:9780071769396

61. efflux of 31-O-Desmethyl,19-Hydroxy,37, 39-Epoxy-tacrolimus into bile (MAR12573)
   ATP [cytosol] + H2O [cytosol] + 31-O-Desmethyl,19-Hydroxy,37, 39-Epoxy-tacrolimus [cytosol] => ADP [cytosol] + H+ [cytosol] + Pi [cytosol] + 31-O-Desmethyl,19-Hydroxy,37, 39-Epoxy-tacrolimus [extracellular]
   Evidence: PMID 10348790, 17965516, 12190331, 7534100

62. exit of 31-O-Desmethyl,19-Hydroxy,37, 39-Epoxy-tacrolimus into hepatic vein (MAR12574)
   31-O-Desmethyl,19-Hydroxy,37, 39-Epoxy-tacrolimus [cytosol] => 31-O-Desmethyl,19-Hydroxy,37, 39-Epoxy-tacrolimus [extracellular]
   Evidence: PMID 10348790, 17965516, 12190331, 7534100

63. exit of des-isopropyl-dihydro-fluvastatin-tetranor-glucuronide into hepatic vein for excretion in urine (MAR12722)
   des-isopropyl-dihydro-fluvastatin-tetranor-glucuronide [cytosol] <=> des-isopropyl-dihydro-fluvastatin-tetranor-glucuronide [extracellular]
   Evidence: PMID 8104114, 11368292

64. exit of des-isopropyl-dihydro-fluvastatin-tetranor into hepatic vein for excretion in urine (MAR12723)
   des-isopropyl-dihydro-fluvastatin-tetranor [cytosol] <=> des-isopropyl-dihydro-fluvastatin-tetranor [extracellular]
   Evidence: PMID 8104114, 11368292

65. efflux of glucuronide-conjugate of 3-methoxy-acetaminophen into hepatic vein (MAR12729)
   ATP [cytosol] + H2O [cytosol] + glucuronide-conjugate of 3-methoxy-acetaminophen [cytosol] => ADP [cytosol] + H+ [cytosol] + Pi [cytosol] + glucuronide-conjugate of 3-methoxy-acetaminophen [extracellular]
   Evidence: PMID 1026559, 11215692

66. efflux of glucuronide-thiomethyl-acetaminophen conjugate into hepatic vein (MAR12733)
   ATP [cytosol] + H2O [cytosol] + glucuronide-thiomethyl-acetaminophen conjugate [cytosol] => ADP [cytosol] + H+ [cytosol] + Pi [cytosol] + glucuronide-thiomethyl-acetaminophen conjugate [extracellular]
   Evidence: PMID 1026559, 11215692

67. uptake of ibuprofen-R into hepatocytes (MAR12742)
   urate [cytosol] + ibuprofen-R [extracellular] <=> urate [extracellular] + ibuprofen-R [cytosol]
   Evidence: PMID 9918568, 21389119, 10462545, 18309312, 12883891

68. uptake of ibuprofen-S into hepatocytes (MAR12751)
   urate [cytosol] + ibuprofen-S [extracellular] <=> urate [extracellular] + ibuprofen-S [cytosol]
   Evidence: PMID 9918568, 21389119, 10462545, 18309312, 12883891

69. biliary excretion of ibuprofen from hepatocytes (MAR12750)
   ATP [cytosol] + H2O [cytosol] + ibuprofen-S [cytosol] => ADP [cytosol] + H+ [cytosol] + Pi [cytosol] + ibuprofen-S [extracellular]
   Evidence: PMID 20032540

70. passive diffusion of ibuprofen_S (MAR12752)
   ibuprofen-S [extracellular] <=> ibuprofen-S [cytosol]
   Evidence: PMID 20726987

71. IBUP_Sitr (MAR12956)
   ibuprofen-S [cytosol] <=> ibuprofen-S [endoplasmic reticulum]

72. glucuronidation of ibuprofen in hepatocytes (MAR12736), EC 2.4.1.17
   UDP-glucuronate + ibuprofen-S => UDP + ibuprofen acyl glucuronide  (endoplasmic reticulum)
   Genes: UGT2B7 or UGT1A9 or UGT1A3
   Evidence: PMID 21862693, 11154740, 10836148, 20926620

73. IBUPGLUCitr (MAR12957)
   ibuprofen acyl glucuronide [endoplasmic reticulum] <=> ibuprofen acyl glucuronide [cytosol]

74. uptake of ibuprofen acyl glucuronide into hepatocytes (MAR12734)
   ibuprofen acyl glucuronide [extracellular] <=> ibuprofen acyl glucuronide [cytosol]

75. release of iboprofen acyl glucuronides into the portal blood (MAR12735)
   ATP [cytosol] + H2O [cytosol] + ibuprofen acyl glucuronide [cytosol] => ADP [cytosol] + H+ [cytosol] + Pi [cytosol] + ibuprofen acyl glucuronide [extracellular]
   Evidence: PMID 19889793

76. oxidation of S-ibuprofen to 1-hydroxy ibuprofen (MAR12746), EC 1.14.13.-
   H+ + NADPH + O2 + ibuprofen-S => H2O + NADP+ + 1-hydroxy S-ibuprofen  (endoplasmic reticulum)
   Genes: CYP2C9
   Evidence: PMID 12296989

77. glucuronidation of 1-hydroxy ibuprofen (MAR12333), EC 2.4.1.17
   UDP-glucuronate + 1-hydroxy S-ibuprofen => UDP + 1-hydroxy S-ibuprofen-glucuronide  (endoplasmic reticulum)
   Genes: UGT2B7 or UGT1A9 or UGT1A3
   Evidence: PMID 9515184

78. 1HIBUPGLUitr (MAR12882)
   1-hydroxy S-ibuprofen-glucuronide [endoplasmic reticulum] <=> 1-hydroxy S-ibuprofen-glucuronide [cytosol]

79. release of 1-hydroxy S-ibuprofen-glucuronide into hepatic vein (MAR12332)
   1-hydroxy S-ibuprofen-glucuronide [cytosol] <=> 1-hydroxy S-ibuprofen-glucuronide [extracellular]
   Evidence: PMID 9515184

80. 1HIBUP_Sitr (MAR12881)
   1-hydroxy S-ibuprofen [endoplasmic reticulum] <=> 1-hydroxy S-ibuprofen [cytosol]

81. release of 1-hydroxy-ibuprofen into hepatic vein (MAR12334)
   1-hydroxy S-ibuprofen [cytosol] <=> 1-hydroxy S-ibuprofen [extracellular]
   Evidence: PMID 9515184

82. oxidation of S-ibuprofen to 2-hydroxy-ibuprofen in heaptocytes (MAR12747), EC 1.14.13.-, 1.14.14.1
   H+ + NADPH + O2 + ibuprofen-S => H2O + NADP+ + 2-hydroxy-S-ibuprofen  (endoplasmic reticulum)
   Genes: CYP2C9 or CYP2C8 or CYP3A4 or CYP2C19
   Evidence: PMID 9296349, 12296989, 18787056

83. glucuronidation of S-2-hydroxy ibuprofen (MAR12355), EC 2.4.1.17
   UDP-glucuronate + 2-hydroxy-S-ibuprofen => UDP + 2-hydroxy S-ibuprofen-glucuronide  (endoplasmic reticulum)
   Genes: UGT2B7 or UGT1A9 or UGT1A3
   Evidence: PMID 9515184

84. 2HIBUPGLUC_Sitr (MAR12888)
   2-hydroxy S-ibuprofen-glucuronide [endoplasmic reticulum] <=> 2-hydroxy S-ibuprofen-glucuronide [cytosol]

85. release of 2-hydroxy S-ibuprofen-glucuronide into hepatic vein (MAR12353)
   2-hydroxy S-ibuprofen-glucuronide [cytosol] <=> 2-hydroxy S-ibuprofen-glucuronide [extracellular]
   Evidence: PMID 9515184

86. 2HIBUP_Sitr (MAR12887)
   2-hydroxy-S-ibuprofen [endoplasmic reticulum] <=> 2-hydroxy-S-ibuprofen [cytosol]

87. release of S-2-hydroxy-ibuprofen into hepatic vein (MAR12356)
   2-hydroxy-S-ibuprofen [cytosol] <=> 2-hydroxy-S-ibuprofen [extracellular]
   Evidence: PMID 9515184

88. oxidation of S-ibuprofen to 3-hydroxy-ibuprofen in heaptocytes (MAR12748), EC 1.14.13.-, 1.14.14.1
   H+ + NADPH + O2 + ibuprofen-S => H2O + NADP+ + 3-hydroxy S-ibuprofen  (endoplasmic reticulum)
   Genes: CYP2C9 or CYP2C8 or CYP3A4 or CYP2C19
   Evidence: PMID 9296349, 18787056

89. glucuronidation of S-3-hydroxy ibuprofen (MAR12367), EC 2.4.1.17
   UDP-glucuronate + 3-hydroxy S-ibuprofen => UDP + 3-hydroxy S-ibuprofen-glucuronide  (endoplasmic reticulum)
   Genes: UGT2B7 or UGT1A9 or UGT1A3
   Evidence: PMID 9515184

90. 3HIBUPGLUC_Sitr (MAR12892)
   3-hydroxy S-ibuprofen-glucuronide [endoplasmic reticulum] <=> 3-hydroxy S-ibuprofen-glucuronide [cytosol]

91. release of 3-hydroxy S-ibuprofen-glucuronide into hepatic vein (MAR12365)
   3-hydroxy S-ibuprofen-glucuronide [cytosol] <=> 3-hydroxy S-ibuprofen-glucuronide [extracellular]
   Evidence: PMID 9515184

92. 3HIBUP_Sitr (MAR13022)
   3-hydroxy S-ibuprofen [endoplasmic reticulum] <=> 3-hydroxy S-ibuprofen [cytosol]

93. release of S-3-hydroxy-ibuprofen into hepatic vein (MAR12368)
   3-hydroxy S-ibuprofen [cytosol] <=> 3-hydroxy S-ibuprofen [extracellular]
   Evidence: PMID 9515184

94. oxidation of S-3-hydroxy ibuprofen to S-carboxy ibuprofen (MAR12749), EC 1.14.13.-
   O2 + 3-hydroxy S-ibuprofen => H+ + H2O + S-carboxy ibuprofen  (cytosol)
   Genes: CYP2C9
   Evidence: PMID 9515184, 12296989, 9296349

95. release of S-carboxy ibuprofen into hepatic vein (MAR12529)
   S-carboxy ibuprofen [cytosol] <=> S-carboxy ibuprofen [extracellular]
   Evidence: PMID 9515184

96. CARIBUP_Sitr (MAR12936)
   S-carboxy ibuprofen [cytosol] <=> S-carboxy ibuprofen [endoplasmic reticulum]

97. glucuronidation of S-carboxy ibuprofen (MAR12528), EC 2.4.1.17
   UDP-glucuronate + S-carboxy ibuprofen => UDP + S-carboxy ibuprofen glucuronide  (endoplasmic reticulum)
   Genes: UGT2B7 or UGT1A9 or UGT1A3
   Evidence: PMID 9515184

98. CARIBUPGLU_Sitr (MAR12937)
   S-carboxy ibuprofen glucuronide [cytosol] <=> S-carboxy ibuprofen glucuronide [endoplasmic reticulum]

99. thioesterification of ibuprofen_R in hepatocytes (MAR12737), EC 6.2.1.3
   ATP + CoA + ibuprofen-R => AMP + PPi + ibuprofen-CoA-R form  (cytosol)
   Genes: ACSL1
   Evidence: PMID 10725307, 1859831, 8381432, 18988084

100. chiral conversion of R to S form of iburpofen in hepatocytes (MAR12741), EC 5.1.99.4
   ibuprofen-CoA-R form <=> ibuprofen-CoA-S form  (cytosol)
   Genes: AMACR
   Evidence: PMID 8381432, 19949916

101. hydrolysis of ibuprofen-CoA in hepatocytes (MAR12744), EC 3.1.2.2, 3.1.2.27, 3.1.2.-
   H2O + ibuprofen-CoA-S form => CoA + H+ + ibuprofen-S  (cytosol)
   Genes: ACOT8 or ACOT2 or ACOT11 or ACOT4
   Evidence: PMID 9299485

102. taurine conjugation of S-ibuprofen (MAR12745)
   taurine + ibuprofen-CoA-S form => CoA + H+ + taurine conjugate of S-ibuprofen  (cytosol)

103. release of taurine conjugate of S-ibuprofen into hepatic vein (MAR12853)
   taurine conjugate of S-ibuprofen [cytosol] <=> taurine conjugate of S-ibuprofen [extracellular]
   Evidence: PMID 9515184

104. passive diffusion of ibuprofen_R (MAR12743)
   ibuprofen-R [extracellular] <=> ibuprofen-R [cytosol]
   Evidence: PMID 20726987

105. IBUP_Ritr (MAR12955)
   ibuprofen-R [cytosol] <=> ibuprofen-R [endoplasmic reticulum]

106. oxidation of R-ibuprofen to 2-hydroxy-ibuprofen in heaptocytes (MAR12738), EC 1.14.13.-, 1.14.14.1
   H+ + NADPH + O2 + ibuprofen-R => H2O + NADP+ + 2-hydroxy-R-ibuprofen  (endoplasmic reticulum)
   Genes: CYP2C9 or CYP2C8 or CYP3A4 or CYP2C19
   Evidence: PMID 9296349, 18787056

107. 2HIBUP_Ritr (MAR12886)
   2-hydroxy-R-ibuprofen [endoplasmic reticulum] <=> 2-hydroxy-R-ibuprofen [cytosol]

108. release of R-2-hydroxy-ibuprofen into hepatic vein (MAR12354)
   2-hydroxy-R-ibuprofen [cytosol] <=> 2-hydroxy-R-ibuprofen [extracellular]
   Evidence: PMID 9515184

109. oxidation of R-ibuprofen to 3-hydroxy-ibuprofen in heaptocytes (MAR12739), EC 1.14.13.-, 1.14.14.1
   H+ + NADPH + O2 + ibuprofen-R => H2O + NADP+ + 3-hydroxy R-ibuprofen  (endoplasmic reticulum)
   Genes: CYP2C9 or CYP2C8 or CYP3A4 or CYP2C19
   Evidence: PMID 9296349, 18787056

110. 3HIBUP_Ritr (MAR12891)
   3-hydroxy R-ibuprofen [endoplasmic reticulum] <=> 3-hydroxy R-ibuprofen [cytosol]

111. release of R-3-hydroxy-ibuprofen into hepatic vein (MAR12366)
   3-hydroxy R-ibuprofen [cytosol] <=> 3-hydroxy R-ibuprofen [extracellular]
   Evidence: PMID 9515184

112. oxidation of R-3-hydroxy ibuprofen to R-carboxy ibuprofen (MAR12740), EC 1.14.13.-
   O2 + 3-hydroxy R-ibuprofen => H+ + H2O + R-carboxy ibuprofen  (cytosol)
   Genes: CYP2C9
   Evidence: PMID 9515184, 12296989, 9296349

113. release of R-carboxy ibuprofen into hepatic vein (MAR12527)
   R-carboxy ibuprofen [cytosol] <=> R-carboxy ibuprofen [extracellular]
   Evidence: PMID 9515184

114. uptake of Losartan-E3174 into hepatocytes via diffusion (MAR12755)
   Losartan-E3174/ losartan-M6 [extracellular] <=> Losartan-E3174/ losartan-M6 [cytosol]
   Evidence: PMID 16029066

115. uptake of Losartan-E3174 into hepatocytes (MAR12757)
   chloride [cytosol] + Losartan-E3174/ losartan-M6 [extracellular] <=> chloride [extracellular] + Losartan-E3174/ losartan-M6 [cytosol]
   Evidence: PMID 12024214

116. uptake of Losartan-N2-glucuronide / Losartan-M7 into hepatocytes (MAR12771)
   chloride [cytosol] + Losartan-N2-glucuronide / Losartan-M7 [extracellular] <=> chloride [extracellular] + Losartan-N2-glucuronide / Losartan-M7 [cytosol]
   Evidence: PMID 12024214

117. uptake of losartan via antiport into enterocytes (MAR12772)
   chloride [cytosol] + Losartan [extracellular] <=> chloride [extracellular] + Losartan [cytosol]
   Evidence: PMID 12024214

118. efflux of Torasemide-M1 into hepatic vein (MAR12859)
   chloride [extracellular] + Torasemide-M1 [cytosol] <=> chloride [cytosol] + Torasemide-M1 [extracellular]
   Evidence: PMID 9474471
   Note: https://link.springer.com/chapter/10.1007/978-1-4419-0840-7_2

119. efflux of Torasemide-M3 into hepatic vein (MAR12861)
   chloride [extracellular] + Torasemide-M3 [cytosol] <=> chloride [cytosol] + Torasemide-M3 [extracellular]
   Evidence: PMID 9474471
   Note: https://link.springer.com/chapter/10.1007/978-1-4419-0840-7_2

120. efflux of Torasemide-M5 into hepatic vein (MAR12863)
   chloride [extracellular] + Torasemide-M5 [cytosol] <=> chloride [cytosol] + Torasemide-M5 [extracellular]
   Evidence: PMID 9474471
   Note: https://link.springer.com/chapter/10.1007/978-1-4419-0840-7_2

121. efflux of Torasemide into hepatic vein (MAR12866)
   chloride [extracellular] + Torasemide [cytosol] <=> chloride [cytosol] + Torasemide [extracellular]
   Evidence: PMID 9474471
   Note: https://link.springer.com/chapter/10.1007/978-1-4419-0840-7_2

122. uptake of torasemide into enterocytes via antiport (MAR12865)
   HCO3- [cytosol] + Torasemide [extracellular] <=> HCO3- [extracellular] + Torasemide [cytosol]
   Note: https://link.springer.com/chapter/10.1007/978-1-4419-0840-7_2

123. uptake of 2-hydroxy-atorvastatin-acid into hepatocytes (MAR12346)
   HCO3- [cytosol] + 2-hydroxy-atorvastatin-acid / ortho-hydroxy-atorvastatin acid [extracellular] <=> HCO3- [extracellular] + 2-hydroxy-atorvastatin-acid / ortho-hydroxy-atorvastatin acid [cytosol]
   Genes: SLCO1B1 or SLCO2B1
   Note: https://link.springer.com/chapter/10.1007/978-1-4419-0840-7_2

124. uptake of 2-hydroxy-atorvastatin-lactone into hepatocytes (MAR12352)
   HCO3- [cytosol] + 2-hydroxy-atorvastatin-lactone / ortho-hydroxy-atorvastatin lactone [extracellular] <=> HCO3- [extracellular] + 2-hydroxy-atorvastatin-lactone / ortho-hydroxy-atorvastatin lactone [cytosol]
   Genes: SLCO1B1 or SLCO2B1
   Note: https://link.springer.com/chapter/10.1007/978-1-4419-0840-7_2

125. uptake of 3-alpha-5-beta-dihydroxy pravastatin by hepatocytes (MAR12362)
   HCO3- [cytosol] + 3'-alpha,5'beta-dihydroxy-pravastatin / 3'-alpha5'beta6'beta-trihydroxy pravastatin [extracellular] <=> HCO3- [extracellular] + 3'-alpha,5'beta-dihydroxy-pravastatin / 3'-alpha5'beta6'beta-trihydroxy pravastatin [cytosol]
   Genes: SLCO1B1 or SLCO2B1
   Evidence: PMID 17177112

126. uptake of 3-hydroxy pravastatin by hepatocytes (MAR12378)
   HCO3- [cytosol] + 3'-S-hydroxy-pravastatin [extracellular] <=> HCO3- [extracellular] + 3'-S-hydroxy-pravastatin [cytosol]
   Genes: SLCO1B1 or SLCO2B1
   Evidence: PMID 17177112

127. uptake of 3-alpha-iso-pravastatin by hepatocytes (MAR12385)
   HCO3- [cytosol] + 3-alpha-iso-pravastatin [extracellular] <=> HCO3- [extracellular] + 3-alpha-iso-pravastatin [cytosol]
   Genes: SLCO1B1 or SLCO2B1
   Evidence: PMID 17177112

128. uptake of 4-hydroxy-atorvastatin-acid into hepatocytes (MAR12396)
   HCO3- [cytosol] + 4-hydroxy-atorvastatin-acid / para-hydroxy-atorvastatin acid [extracellular] <=> HCO3- [extracellular] + 4-hydroxy-atorvastatin-acid / para-hydroxy-atorvastatin acid [cytosol]
   Genes: SLCO1B1 or SLCO2B1
   Note: https://link.springer.com/chapter/10.1007/978-1-4419-0840-7_2

129. uptake of 4-hydroxy-atorvastatin-lactone into hepatocytes (MAR12401)
   HCO3- [cytosol] + 4-hydroxy-atorvastatin-lactone / para-hydroxy-atorvastatin lactone [extracellular] <=> HCO3- [extracellular] + 4-hydroxy-atorvastatin-lactone / para-hydroxy-atorvastatin lactone [cytosol]
   Genes: SLCO1B1 or SLCO2B1
   Note: https://link.springer.com/chapter/10.1007/978-1-4419-0840-7_2

130. uptake of 6-epi-pravastatin by hepatocytes (MAR12431)
   HCO3- [cytosol] + 6-epipravastatin [extracellular] <=> HCO3- [extracellular] + 6-epipravastatin [cytosol]
   Genes: SLCO1B1 or SLCO2B1
   Evidence: PMID 17177112

131. uptake of atorvastatin by enterocytes (MAR12510)
   HCO3- [cytosol] + atorvastatin-acid [extracellular] <=> HCO3- [extracellular] + atorvastatin-acid [cytosol]
   Genes: SLCO2B1
   Note: https://link.springer.com/chapter/10.1007/978-1-4419-0840-7_2

132. uptake of atorvastatin-lactone into hepatocytes (MAR12518)
   HCO3- [cytosol] + atorvastatin-lactone [extracellular] <=> HCO3- [extracellular] + atorvastatin-lactone [cytosol]
   Genes: SLCO1B1 or SLCO2B1
   Note: https://link.springer.com/chapter/10.1007/978-1-4419-0840-7_2

133. cerivastatin uptake by hepatocytes (MAR12551)
   HCO3- [cytosol] + cerivastatin [extracellular] <=> HCO3- [extracellular] + cerivastatin [cytosol]
   Genes: SLCO1B1
   Note: https://link.springer.com/chapter/10.1007/978-1-4419-0840-7_2

134. uptake of fluvastatin by enterocytes (MAR12727)
   HCO3- [cytosol] + fluvastatin [extracellular] <=> HCO3- [extracellular] + fluvastatin [cytosol]
   Genes: SLCO2B1
   Note: https://link.springer.com/chapter/10.1007/978-1-4419-0840-7_2

135. uptake of pitavastatin by enterocytes (MAR12820)
   HCO3- [cytosol] + pitavastatin [extracellular] <=> HCO3- [extracellular] + pitavastatin [cytosol]
   Genes: SLCO1A2 or SLCO2B1
   Note: https://link.springer.com/chapter/10.1007/978-1-4419-0840-7_2

136. uptake of pravastatin by enterocytes (MAR12826)
   HCO3- [cytosol] + pravastatin [extracellular] <=> HCO3- [extracellular] + pravastatin [cytosol]
   Genes: SLCO2B1
   Evidence: PMID 12724351
   Note: https://link.springer.com/chapter/10.1007/978-1-4419-0840-7_2

137. uptake of rosuvastatin by enterocytes (MAR12835)
   HCO3- [cytosol] + rosuvastatin [extracellular] <=> HCO3- [extracellular] + rosuvastatin [cytosol]
   Genes: SLCO1A2 or SLCO2B1
   Note: https://link.springer.com/chapter/10.1007/978-1-4419-0840-7_2

138. uptake of simvastatin by hepatocytes (MAR12847)
   HCO3- [cytosol] + simvastatin lactone form [extracellular] <=> HCO3- [extracellular] + simvastatin lactone form [cytosol]
   Genes: SLCO1B1
   Evidence: PMID 21245207, 19785645, 21942630
   Note: https://link.springer.com/chapter/10.1007/978-1-4419-0840-7_2

139. efflux of simvastatin by P-gp from the enterocytes into lumen (MAR12841), EC 3.6.3.44
   ATP [cytosol] + H2O [cytosol] + simvastatin lactone form [cytosol] => ADP [cytosol] + H+ [cytosol] + Pi [cytosol] + simvastatin lactone form [extracellular]
   Genes: ABCB1
   Evidence: PMID 15616150

140. uptake of simvastatin by enterocytes (MAR12846)
   simvastatin lactone form [extracellular] <=> simvastatin lactone form [cytosol]
   Evidence: PMID 16714062

141. conversion of simvastatin pro-drug to active form (MAR12844), EC 3.1.1.2
   H2O + simvastatin lactone form => H+ + simvastatin dihydroxy acid form  (cytosol)
   Genes: PON3
   Evidence: PMID 1976071, 9321523, 1971563, 11950779